# Lysine biosynthesis - Bifidobacterium longum subsp. longum F8
KEGG pathway blg00300
Organism: Bifidobacterium longum subsp. longum F8 (Prokaryotes > Bacteria > Actinomycetota > Bifidobacterium)
Derived from the reference map by orthology, which does not show that the pathway is active here.
Class: Metabolism > Amino acid metabolism

Lysine biosynthesis, succinyl-DAP pathway, aspartate => lysine (module M00016, partly present)
1. L-Aspartate => 4-Phospho-L-aspartate. Reaction R00480. No gene is listed for this step.
2. 4-Phospho-L-aspartate => L-Aspartate 4-semialdehyde. L-Aspartate 4-semialdehyde + Orthophosphate + NADP+ <=> 4-Phospho-L-aspartate + NADPH + H+ (R02291, EC 1.2.1.11). Catalysed by aspartate-semialdehyde dehydrogenase: BIL_17980.
3. L-Aspartate 4-semialdehyde => (2S,4S)-4-Hydroxy-2,3,4,5-tetrahydrodipicolinate. L-Aspartate 4-semialdehyde + Pyruvate <=> (2S,4S)-4-Hydroxy-2,3,4,5-tetrahydrodipicolinate + H2O (R10147, EC 4.3.3.7). Catalysed by 4-hydroxy-tetrahydrodipicolinate synthase: BIL_14280.
4. (2S,4S)-4-Hydroxy-2,3,4,5-tetrahydrodipicolinate => 2,3,4,5-Tetrahydrodipicolinate. 2,3,4,5-Tetrahydrodipicolinate + NAD+ + H2O <=> (2S,4S)-4-Hydroxy-2,3,4,5-tetrahydrodipicolinate + NADH + H+ (R04198, EC 1.17.1.8). Catalysed by 4-hydroxy-tetrahydrodipicolinate reductase: BIL_14290. Alternatively: 2,3,4,5-Tetrahydrodipicolinate + NADP+ + H2O <=> (2S,4S)-4-Hydroxy-2,3,4,5-tetrahydrodipicolinate + NADPH + H+ (R04199, EC 1.17.1.8). Catalysed by 4-hydroxy-tetrahydrodipicolinate reductase: BIL_14290.
5. 2,3,4,5-Tetrahydrodipicolinate => N-Succinyl-2-L-amino-6-oxoheptanedioate. Succinyl-CoA + 2,3,4,5-Tetrahydrodipicolinate + H2O <=> CoA + N-Succinyl-2-L-amino-6-oxoheptanedioate (R04365, EC 2.3.1.117). Catalysed by 2,3,4,5-tetrahydropyridine-2,6-dicarboxylate N-succinyltransferase: BIL_02470.
6. N-Succinyl-2-L-amino-6-oxoheptanedioate <=> N-Succinyl-LL-2,6-diaminoheptanedioate. N-Succinyl-LL-2,6-diaminoheptanedioate + 2-Oxoglutarate <=> N-Succinyl-2-L-amino-6-oxoheptanedioate + L-Glutamate (R04475, EC 2.6.1.17). Catalysed by acetylornithine/N-succinyldiaminopimelate aminotransferase: BIL_12890.
7. N-Succinyl-LL-2,6-diaminoheptanedioate => LL-2,6-Diaminoheptanedioate. N-Succinyl-LL-2,6-diaminoheptanedioate + H2O <=> Succinate + LL-2,6-Diaminoheptanedioate (R02734, EC 3.5.1.18). Catalysed by succinyl-diaminopimelate desuccinylase: BIL_05290, BIL_10930.
8. LL-2,6-Diaminoheptanedioate <=> meso-2,6-Diaminoheptanedioate (R02735, EC 5.1.1.7). Catalysed by diaminopimelate epimerase: BIL_00700.
9. meso-2,6-Diaminoheptanedioate => L-Lysine. Reaction R00451. No gene is listed for this step.

Further reactions
  meso-2,6-Diaminoheptanedioate => UDP-N-acetylmuramoyl-L-alanyl-gamma-D-glutamyl-meso-2,6-diaminopimelate. ATP + UDP-N-acetylmuramoyl-L-alanyl-D-glutamate + meso-2,6-Diaminoheptanedioate <=> ADP + Orthophosphate + UDP-N-acetylmuramoyl-L-alanyl-gamma-D-glutamyl-meso-2,6-diaminopimelate (R02788, EC 6.3.2.13). Catalysed by UDP-N-acetylmuramoyl-L-alanyl-D-glutamate--2,6-diaminopimelate ligase: BIL_07210.
  UDP-N-acetylmuramoyl-L-alanyl-gamma-D-glutamyl-meso-2,6-diaminopimelate => UDP-N-acetylmuramoyl-L-alanyl-D-glutamyl-6-carboxy-L-lysyl-D-alanyl-D-alanine. ATP + UDP-N-acetylmuramoyl-L-alanyl-gamma-D-glutamyl-meso-2,6-diaminopimelate + D-Alanyl-D-alanine <=> ADP + Orthophosphate + UDP-N-acetylmuramoyl-L-alanyl-D-glutamyl-6-carboxy-L-lysyl-D-alanyl-D-alanine (R04617, EC 6.3.2.10). Catalysed by UDP-N-acetylmuramoyl-tripeptide--D-alanyl-D-alanine ligase: BIL_06820.
